One subsystem of Path2Models BMID000000142217, a genome-scale metabolic model of Bifidobacterium animalis subsp. animalis (strain ATCC 25527 / DSM 20104 / JCM 1190 / R101-8): 2 reactions and 1 gene.
The model assigns no subsystems; reactions are grouped by the KEGG pathway of their KEGG reaction, so a group may be only a fragment of its pathway. Arrows are two-way because the pipeline did not curate directions.

reaction | equation | compartment | EC | gene rule | PMID
1-hydroxymethylnaphthalene:NAD+ oxidoreductase | H(+) + NADH(2-) + 1-naphthaldehyde <=> (1-naphthyl)methanol + NAD(+) | intracellular | 1.1.1.1 | BANAN_01985 | -
(2-naphthyl)methanol:NAD+ oxidoreductase | H(+) + NADH(2-) + 2-naphthaldehyde <=> (2-naphthyl)methanol + NAD(+) | intracellular | 1.1.1.1, 1.1.1.90 | BANAN_01985 | -

Subsystem: Naphthalene degradation